Glycerophospholipid metabolism in Mycobacterium abscessus 3A 0731 (part 1 of 2)
Subsystem of AGORA2 Mycobacterium abscessus 3A 0731, a genome-scale metabolic model of Mycobacterium abscessus 3A 0731, version 2.01. It holds 144 reactions and 31 genes.
Reactions are grouped by the subsystem they have in other AGORA2 strains.

1. 1-tetradecanoyl-sn-glycerol 3-phosphate O-acyltransferase (n-C12:0) (AGPAT120), EC 2.3.1.51
   1-acyl-sn-glycerol 3-phosphate(2-) + Dodecanoyl-ACP (n-C12:0ACP) => acyl carrier protein + 1,2-didodecanoyl-sn-glycerol 3-phosphate  (cytoplasm)
   Genes: HJ74_RS14420 or HJ74_RS25635 or HJ74_RS08715 or HJ74_RS25640 or HJ74_RS16675

2. 2-methylbutanoyl-CoA[acyl-carrier-protein] transferase (2MBCOATA), EC 2.3.1.180
   2-methylbutanoyl-CoA(4-) + acyl carrier protein <=> 2-methylbutanoyl-ACP,2-methylbutyryl-ACP + CoA  (cytoplasm)
   Genes: HJ74_RS07640 or HJ74_RS09750 or HJ74_RS15630 or HJ74_RS16435 or HJ74_RS16085 or HJ74_RS15405 or HJ74_RS17190 or HJ74_RS15410

3. 14-methyl-hexa-decanoyl-ACP[acyl-carrier-protein] transferase (AIHPDCOATA), EC 2.3.1.180
   14-methyl-hexa-decanoyl-ACP + CoA <=> acyl carrier protein + fa12coa,Anteiso-C17:0 CoA Anteisoheptadecanoyl-CoA  (cytoplasm)
   Genes: HJ74_RS15410 or HJ74_RS17190 or HJ74_RS15405 or HJ74_RS16085 or HJ74_RS09750 or HJ74_RS15630 or HJ74_RS16435 or HJ74_RS07640

4. 12-methyl-tetra-decanoyl-ACP[acyl-carrier-protein] transferase (AIPDCOATA), EC 2.3.1.180
   12-methyl-tetra-decanoyl-ACP + CoA <=> acyl carrier protein + fa4coa,Anteiso-C15:0 CoA Anteisopentadecanoyl-CoA  (cytoplasm)
   Genes: HJ74_RS07640 or HJ74_RS09750 or HJ74_RS16435 or HJ74_RS15630 or HJ74_RS16085 or HJ74_RS15405 or HJ74_RS17190 or HJ74_RS15410

5. 2-methylpropionyl-CoA[acyl-carrier-protein] transferase (IBCOATA), EC 2.3.1.180
   acyl carrier protein + isobutyryl-CoA(4-) <=> 2-methylpropionyl-ACP,isobutyryl-ACP + CoA  (cytoplasm)
   Genes: HJ74_RS07640 or HJ74_RS16085 or HJ74_RS09750 or HJ74_RS16435 or HJ74_RS15630 or HJ74_RS17190 or HJ74_RS15405 or HJ74_RS15410

6. 14-methyl-pentadecanoyl-ACP[acyl-carrier-protein] transferase (IHDCOATA), EC 2.3.1.180
   14-methyl-pentadecanoyl-ACP + CoA <=> acyl carrier protein + fa6coa,Iso-C16:0 CoA Isohexadecanoyl-CoA  (cytoplasm)
   Genes: HJ74_RS16085 or HJ74_RS09750 or HJ74_RS15630 or HJ74_RS16435 or HJ74_RS07640 or HJ74_RS17190 or HJ74_RS15405 or HJ74_RS15410

7. 15-methyl-hexa-decanoyl-ACP[acyl-carrier-protein] transferase (IHPDCOATA), EC 2.3.1.180
   15-methyl-hexa-decanoyl-ACP + CoA <=> acyl carrier protein + fa11coa, Iso-C17:0 CoA Isoheptadecanoyl-CoA  (cytoplasm)
   Genes: HJ74_RS17190 or HJ74_RS15405 or HJ74_RS15410 or HJ74_RS07640 or HJ74_RS16085 or HJ74_RS09750 or HJ74_RS15630 or HJ74_RS16435

8. 13-methyl-tetra-decanoyl-ACP[acyl-carrier-protein] transferase (IPDCOATA), EC 2.3.1.180
   13-methyl-tetra-decanoyl-ACP + CoA <=> acyl carrier protein + fa3coa,Iso-C15:0 CoA Isopentadecanoyl-CoA  (cytoplasm)
   Genes: HJ74_RS07640 or HJ74_RS09750 or HJ74_RS16435 or HJ74_RS15630 or HJ74_RS16085 or HJ74_RS15405 or HJ74_RS17190 or HJ74_RS15410

9. 12-methyl-tridecanoyl-ACP[acyl-carrier-protein] transferase (ITDCOATA), EC 2.3.1.180
   12-methyl-tridecanoyl-ACP + CoA <=> acyl carrier protein + fa1coa,Iso-C14:0 CoA Isotetradecanoyl-CoA  (cytoplasm)
   Genes: HJ74_RS09750 or HJ74_RS16435 or HJ74_RS15630 or HJ74_RS16085 or HJ74_RS07640 or HJ74_RS15405 or HJ74_RS17190 or HJ74_RS15410

10. 3-methylbutanoyl-CoA[acyl-carrier-protein] transferase (IVCOATA), EC 2.3.1.180
   acyl carrier protein + Isovaleryl-CoA <=> 3-methylbutanoyl-ACP,isovaleryl-ACP + CoA  (cytoplasm)
   Genes: HJ74_RS15410 or HJ74_RS15405 or HJ74_RS17190 or HJ74_RS07640 or HJ74_RS09750 or HJ74_RS16435 or HJ74_RS15630 or HJ74_RS16085

11. hexadecanoyl-ACP[acyl-carrier-protein] transferase (PMTCOATA), EC 2.3.1.180
   CoA + Palmitoyl-ACP (n-C16:0ACP) <=> acyl carrier protein + Palmitoyl-CoA (n-C16:0CoA)  (cytoplasm)
   Genes: HJ74_RS15405 or HJ74_RS17190 or HJ74_RS15410 or HJ74_RS07640 or HJ74_RS15630 or HJ74_RS09750 or HJ74_RS16435 or HJ74_RS16085

12. stearyl-ACP[acyl-carrier-protein] transferase (STCOATA), EC 2.3.1.180
   CoA + Octadecanoyl-ACP (n-C18:0ACP) <=> acyl carrier protein + Stearoyl-CoA (n-C18:0CoA)  (cytoplasm)
   Genes: HJ74_RS07640 or HJ74_RS09750 or HJ74_RS15630 or HJ74_RS16435 or HJ74_RS16085 or HJ74_RS15405 or HJ74_RS17190 or HJ74_RS15410

13. tetradecanoyl-ACP[acyl-carrier-protein] transferase (TDCOATA), EC 2.3.1.180
   CoA + Myristoyl-ACP (n-C14:0ACP) <=> acyl carrier protein + Tetradecanoyl-CoA (n-C14:0CoA)  (cytoplasm)
   Genes: HJ74_RS15410 or HJ74_RS15405 or HJ74_RS17190 or HJ74_RS09750 or HJ74_RS16435 or HJ74_RS15630 or HJ74_RS16085 or HJ74_RS07640

14. myristoyl-1-acylglycerol-3-phosphate O-acyltransferase (ACOAAGPAT140), EC 2.3.1.51
   1-tetradecanoyl-sn-glycerol 3-phosphate + Tetradecanoyl-CoA (n-C14:0CoA) => CoA + 1,2-ditetradecanoyl-sn-glycerol 3-phosphate  (cytoplasm)
   Genes: HJ74_RS08715 or HJ74_RS25640 or HJ74_RS16675 or HJ74_RS14420 or HJ74_RS25635

15. CDP-diacylglycerol synthetase (n-C14:0) (DASYN140), EC 2.7.7.41
   CTP + H+ + 1,2-ditetradecanoyl-sn-glycerol 3-phosphate => CDP-1,2-ditetradecanoylglycerol + Diphosphate  (cytoplasm)
   Genes: HJ74_RS09560

16. Phosphatidylglycerol synthase (n-C14:0) (PGSA140), EC 2.7.8.5
   CDP-1,2-ditetradecanoylglycerol + Glycerol 3-phosphate => CMP + H+ + Phosphatidylglycerophosphate (ditetradecanoyl, n-C14:0)  (cytoplasm)
   Genes: HJ74_RS14700 or HJ74_RS11170 or HJ74_RS10125

17. Phosphatidylserine syntase (n-C14:0) (PSSA140), EC 2.7.8.8
   CDP-1,2-ditetradecanoylglycerol + L-serine => CMP + H+ + phosphatidylserine (ditetradecanoyl, n-C14:0)  (cytoplasm)
   Genes: HJ74_RS13600 or HJ74_RS23305

18. Phosphatidylserine decarboxylase (n-C14:0) (PSD140), EC 4.1.1.65
   H+ + phosphatidylserine (ditetradecanoyl, n-C14:0) => CO2 + phosphatidylethanolamine (ditetradecanoyl, n-C14:0)  (cytoplasm)
   Genes: HJ74_RS23300 or HJ74_RS13595

19. stearoyl-1-acylglycerol-3-phosphate O-acyltransferase (ACOAAGPAT180), EC 2.3.1.51
   1-octadecanoyl-sn-glycerol 3-phosphate + Stearoyl-CoA (n-C18:0CoA) => CoA + 1,2-dioctadecanoyl-sn-glycerol 3-phosphate  (cytoplasm)
   Genes: HJ74_RS25640 or HJ74_RS16675 or HJ74_RS08715 or HJ74_RS14420 or HJ74_RS25635

20. CDP-diacylglycerol synthetase (n-C18:0) (DASYN180), EC 2.7.7.41
   CTP + H+ + 1,2-dioctadecanoyl-sn-glycerol 3-phosphate => CDP-1,2-dioctadecanoylglycerol + Diphosphate  (cytoplasm)
   Genes: HJ74_RS09560

21. Phosphatidylglycerol synthase (n-C18:0) (PGSA180), EC 2.7.8.5
   CDP-1,2-dioctadecanoylglycerol + Glycerol 3-phosphate => CMP + H+ + Phosphatidylglycerophosphate (dioctadecanoyl, n-C18:0)  (cytoplasm)
   Genes: HJ74_RS14700 or HJ74_RS11170 or HJ74_RS10125

22. phosphatidylglycerol phosphate phosphatase (n-C18:0) (PGPP180), EC 3.1.3.27
   H2O + Phosphatidylglycerophosphate (dioctadecanoyl, n-C18:0) => Phosphatidylglycerol (dioctadecanoyl, n-C18:0) + phosphate  (cytoplasm)

23. stearoyl-cardiolipin synthase (CLPNS180), EC 2.7.8.-
   2 Phosphatidylglycerol (dioctadecanoyl, n-C18:0) <=> cardiolipin (tetraoctadecanoyl, n-C18:0) + Glycerol  (cytoplasm)

24. anteisoheptadecanoyl-cardiolipin synthase (CLPNSAI17), EC 2.7.8.-
   2 Phosphatidylglycerol (14-methyl-hexadecanoyl, anteiso-C17) <=> cardiolipin (14-methyl-hexadecanoyl, anteiso-C17) + Glycerol  (cytoplasm)

25. isoheptadecanoyl-cardiolipin synthase (CLPNSI17), EC 2.7.8.-
   2 Phosphatidylglycerol (15-methyl-hexadecanoyl, iso-C17) <=> cardiolipin (15-methyl-hexadecanoyl, iso-C17) + Glycerol  (cytoplasm)

26. Glycerol Kinase (GLYK), EC 2.7.1.30
   ATP + Glycerol => ADP + Glycerol 3-phosphate + H+  (cytoplasm)
   Genes: HJ74_RS24430

27. anteisoheptadecanoyl-glycerol-3-phosphate O-acyltransferase (G3PATAI17), EC 2.3.1.15
   fa12coa,Anteiso-C17:0 CoA Anteisoheptadecanoyl-CoA + Glycerol 3-phosphate => 1-anteisoheptadecanoyl-sn-glycerol 3-phosphate (14-methyl-hexadecanoyl, anteiso-C17) + CoA  (cytoplasm)

28. anteisoheptadecanoyl-1-acylglycerol-3-phosphate O-acyltransferase (ACOAAGPATAI17), EC 2.3.1.51
   1-anteisoheptadecanoyl-sn-glycerol 3-phosphate (14-methyl-hexadecanoyl, anteiso-C17) + fa12coa,Anteiso-C17:0 CoA Anteisoheptadecanoyl-CoA => CoA + 1,2-dianteisoheptadecanoyl-sn-glycerol 3-phosphate (14-methyl-hexadecanoyl, anteiso-C17)  (cytoplasm)
   Genes: HJ74_RS14420 or HJ74_RS25635 or HJ74_RS08715 or HJ74_RS25640 or HJ74_RS16675

29. anteisoheptadecanoyl-phosphatidate cytidylyltransferase (DASYNAI17), EC 2.7.7.41
   CTP + H+ + 1,2-dianteisoheptadecanoyl-sn-glycerol 3-phosphate (14-methyl-hexadecanoyl, anteiso-C17) => CDP-1,2-dianteisoheptadecanoylglycerol (14-methyl-hexadecanoyl, anteiso-C17) + Diphosphate  (cytoplasm)
   Genes: HJ74_RS09560

30. anteisoheptadecanoyl-CDPdiacylglycerolsn-glycerol-3-phosphate 3-phosphatidyltransferase (PGSAAI17), EC 2.7.8.5
   CDP-1,2-dianteisoheptadecanoylglycerol (14-methyl-hexadecanoyl, anteiso-C17) + Glycerol 3-phosphate => CMP + H+ + Phosphatidylglycerophosphate (14-methyl-hexadecanoyl, anteiso-C17)  (cytoplasm)
   Genes: HJ74_RS14700 or HJ74_RS10125 or HJ74_RS11170

31. anteisoheptadecanoyl-Phosphatidylglycerophosphate phosphohydrolase (PGPPAI17), EC 3.1.3.27
   H2O + Phosphatidylglycerophosphate (14-methyl-hexadecanoyl, anteiso-C17) => Phosphatidylglycerol (14-methyl-hexadecanoyl, anteiso-C17) + phosphate  (cytoplasm)

32. anteisoheptadecanoyl-CDPdiacylglycerol-serine O-phosphatidyltransferase (PSSAAI17), EC 2.7.8.8
   CDP-1,2-dianteisoheptadecanoylglycerol (14-methyl-hexadecanoyl, anteiso-C17) + L-serine => CMP + H+ + Phosphatidylserine (14-methyl-hexadecanoyl, anteiso-C17)  (cytoplasm)
   Genes: HJ74_RS13600 or HJ74_RS23305

33. anteisoheptadecanoyl-phosphatidylserine decarboxylase (PSDAI17), EC 4.1.1.65
   H+ + Phosphatidylserine (14-methyl-hexadecanoyl, anteiso-C17) => CO2 + Phosphatidylethanolamine (14-methyl-hexadecanoyl, anteiso-C17)  (cytoplasm)
   Genes: HJ74_RS23300 or HJ74_RS13595

34. anteisoheptadecanoyl-phosphatidic acid phosphatase (PAAI17P), EC 3.1.3.4
   H2O + 1,2-dianteisoheptadecanoyl-sn-glycerol 3-phosphate (14-methyl-hexadecanoyl, anteiso-C17) => 1,2-Dianteisoheptadecanoyl-sn-glycerol + phosphate  (cytoplasm)

35. anteisoheptadecanoyl-UDP-glucosyltransferase (monoglucosyl) (AIHDUDPMG)
   1,2-Dianteisoheptadecanoyl-sn-glycerol + UDPglucose <=> H+ + Monoglucosyl-1,2 dianteisoheptadecanoylglycerol + UDP  (cytoplasm)

36. anteisoheptadecanoyl-UDP-glucosyltransferase (diglucosyl) (AIHDUPDG)
   Monoglucosyl-1,2 dianteisoheptadecanoylglycerol + UDPglucose <=> Diglucosyl-1,2 dianteisoheptadecanoylglycerol + H+ + UDP  (cytoplasm)

37. isoheptadecanoyl-glycerol-3-phosphate O-acyltransferase (G3PATI17), EC 2.3.1.15
   Glycerol 3-phosphate + fa11coa, Iso-C17:0 CoA Isoheptadecanoyl-CoA => 1-isoheptadecanoyl-sn-glycerol 3-phosphate (15-methyl-hexadecanoyl, iso-C17) + CoA  (cytoplasm)

38. isoheptadecanoyl-1-acylglycerol-3-phosphate O-acyltransferase (ACOAAGPATI17), EC 2.3.1.51
   1-isoheptadecanoyl-sn-glycerol 3-phosphate (15-methyl-hexadecanoyl, iso-C17) + fa11coa, Iso-C17:0 CoA Isoheptadecanoyl-CoA => CoA + 1,2-diisoheptadecanoyl-sn-glycerol 3-phosphate (15-methyl-hexadecanoyl, iso-C17)  (cytoplasm)
   Genes: HJ74_RS25635 or HJ74_RS14420 or HJ74_RS08715 or HJ74_RS25640 or HJ74_RS16675

39. isoheptadecanoyl-phosphatidate cytidylyltransferase (DASYNI17), EC 2.7.7.41
   CTP + H+ + 1,2-diisoheptadecanoyl-sn-glycerol 3-phosphate (15-methyl-hexadecanoyl, iso-C17) => CDP-1,2-diisoheptadecanoylglycerol (15-methyl-hexadecanoyl, iso-C17) + Diphosphate  (cytoplasm)
   Genes: HJ74_RS09560

40. isoheptadecanoyl-CDPdiacylglycerolsn-glycerol-3-phosphate 3-phosphatidyltransferase (PGSAI17), EC 2.7.8.5
   CDP-1,2-diisoheptadecanoylglycerol (15-methyl-hexadecanoyl, iso-C17) + Glycerol 3-phosphate => CMP + H+ + Phosphatidylglycerophosphate (15-methyl-hexadecanoyl, iso-C17)  (cytoplasm)
   Genes: HJ74_RS14700 or HJ74_RS10125 or HJ74_RS11170

41. isoheptadecanoyl-Phosphatidylglycerophosphate phosphohydrolase (PGPPI17), EC 3.1.3.27
   H2O + Phosphatidylglycerophosphate (15-methyl-hexadecanoyl, iso-C17) => Phosphatidylglycerol (15-methyl-hexadecanoyl, iso-C17) + phosphate  (cytoplasm)

42. isoheptadecanoyl-CDPdiacylglycerol-serine O-phosphatidyltransferase (PSSAI17), EC 2.7.8.8
   CDP-1,2-diisoheptadecanoylglycerol (15-methyl-hexadecanoyl, iso-C17) + L-serine => CMP + H+ + Phosphatidylserine (15-methyl-hexadecanoyl, iso-C17)  (cytoplasm)
   Genes: HJ74_RS13600 or HJ74_RS23305

43. isoheptadecanoyl-phosphatidylserine decarboxylase (PSDI17), EC 4.1.1.65
   H+ + Phosphatidylserine (15-methyl-hexadecanoyl, iso-C17) => CO2 + Phosphatidylethanolamine (15-methyl-hexadecanoyl, iso-C17)  (cytoplasm)
   Genes: HJ74_RS13595 or HJ74_RS23300

44. isoheptadecanoyl-phosphatidic acid phosphatase (PAI17P), EC 3.1.3.4
   H2O + 1,2-diisoheptadecanoyl-sn-glycerol 3-phosphate (15-methyl-hexadecanoyl, iso-C17) => 1,2-Diisoheptadecanoyl-sn-glycerol + phosphate  (cytoplasm)

45. glycerol-3-phosphate cytidylyltransferase (G3PCT), EC 2.7.7.39
   CTP + Glycerol 3-phosphate + H+ => CDPglycerol + Diphosphate  (cytoplasm)

46. Glycerol-3-Phosphate Dehydrogenase (NAD) (G3PD1), EC 1.1.1.94
   Glycerol 3-phosphate + NAD+ <=> Dihydroxyacetone phosphate + H+ + NADH  (cytoplasm)
   Genes: HJ74_RS05600 or HJ74_RS09075

47. Alkaline Phosphatase (ALKP), EC 3.1.3.1
   Dihydroxyacetone phosphate + H2O => glycerone + phosphate  (cytoplasm)
   Genes: HJ74_RS00115

48. glycerol-3-phosphate dehydrogenase (NADP) (G3PD2), EC 1.1.1.94
   Glycerol 3-phosphate + NADP+ => Dihydroxyacetone phosphate + H+ + NADPH  (cytoplasm)
   Genes: HJ74_RS09075 or HJ74_RS05600

49. Phosphatidylglycerol synthase (n-C12:0) (PGSA120), EC 2.7.8.5
   CDP-1,2-didodecanoylglycerol + Glycerol 3-phosphate => CMP + H+ + Phosphatidylglycerophosphate (didodecanoyl, n-C12:0)  (cytoplasm)
   Genes: HJ74_RS14700 or HJ74_RS11170 or HJ74_RS10125

50. Phosphatidylglycerol synthase (n-C14:1) (PGSA141), EC 2.7.8.5
   CDP-1,2-ditetradec-7-enoylglycerol + Glycerol 3-phosphate => CMP + H+ + Phosphatidylglycerophosphate (ditetradec-7-enoyl, n-C14:1)  (cytoplasm)
   Genes: HJ74_RS11170 or HJ74_RS10125 or HJ74_RS14700

51. Phosphatidylglycerol synthase (n-C16:0) (PGSA160), EC 2.7.8.5
   CDP-1,2-dihexadecanoylglycerol + Glycerol 3-phosphate => CMP + H+ + Phosphatidylglycerophosphate (dihexadecanoyl, n-C16:0)  (cytoplasm)
   Genes: HJ74_RS14700 or HJ74_RS10125 or HJ74_RS11170

52. Phosphatidylglycerol synthase (n-C16:1) (PGSA161), EC 2.7.8.5
   CDP-1,2-dihexadec-9-enoylglycerol + Glycerol 3-phosphate => CMP + H+ + Phosphatidylglycerophosphate (dihexadec-9-enoyl, n-C16:1)  (cytoplasm)
   Genes: HJ74_RS14700 or HJ74_RS10125 or HJ74_RS11170

53. Phosphatidylglycerol synthase (n-C18:1) (PGSA181), EC 2.7.8.5
   CDP-1,2-dioctadec-11-enoylglycerol + Glycerol 3-phosphate => CMP + H+ + Phosphatidylglycerophosphate (dioctadec-11-enoyl, n-C18:1)  (cytoplasm)
   Genes: HJ74_RS10125 or HJ74_RS11170 or HJ74_RS14700

54. anteisopentadecanoyl-CDPdiacylglycerolsn-glycerol-3-phosphate 3-phosphatidyltransferase (PGSAAI15), EC 2.7.8.5
   CDP-1,2-dianteisopentadecanoylglycerol (12-methyl-tetradecanoyl, anteiso-C15) + Glycerol 3-phosphate => CMP + H+ + Phosphatidylglycerophosphate (12-methyl-tetradecanoyl, anteiso-C15)  (cytoplasm)
   Genes: HJ74_RS11170 or HJ74_RS10125 or HJ74_RS14700

55. isotetradecanoyl-CDPdiacylglycerolsn-glycerol-3-phosphate 3-phosphatidyltransferase (PGSAI14), EC 2.7.8.5
   CDP-1,2-diisotetradecanoylglycerol (12-methyl-tridecanoyl, iso-C14) + Glycerol 3-phosphate => CMP + H+ + Phosphatidylglycerophosphate (12-methyltridecanoyl, iso-C14)  (cytoplasm)
   Genes: HJ74_RS14700 or HJ74_RS11170 or HJ74_RS10125

56. isopentadecanoyl-CDPdiacylglycerolsn-glycerol-3-phosphate 3-phosphatidyltransferase (PGSAI15), EC 2.7.8.5
   CDP-1,2-diisopentadecanoylglycerol (13-methyl-tetradecanoyl, iso-C15) + Glycerol 3-phosphate => CMP + H+ + Phosphatidylglycerophosphate (13-methyltetradecanoyl, iso-C15)  (cytoplasm)
   Genes: HJ74_RS14700 or HJ74_RS10125 or HJ74_RS11170

57. isohexadecanoyl-CDPdiacylglycerolsn-glycerol-3-phosphate 3-phosphatidyltransferase (PGSAI16), EC 2.7.8.5
   CDP-1,2-diisohexadecanoylglycerol (14-methyl-pentadecanoyl, iso-C16) + Glycerol 3-phosphate => CMP + H+ + Phosphatidylglycerophosphate (14-methylpentadecanoyl, iso-C16)  (cytoplasm)
   Genes: HJ74_RS11170 or HJ74_RS10125 or HJ74_RS14700

58. Phosphatidylserine syntase (n-C18:0) (PSSA180), EC 2.7.8.8
   CDP-1,2-dioctadecanoylglycerol + L-serine => CMP + H+ + phosphatidylserine (dioctadecanoyl, n-C18:0)  (cytoplasm)
   Genes: HJ74_RS13600 or HJ74_RS23305

59. Phosphatidylserine decarboxylase (n-C18:0) (PSD180), EC 4.1.1.65
   H+ + phosphatidylserine (dioctadecanoyl, n-C18:0) => CO2 + phosphatidylethanolamine (dioctadecanoyl, n-C18:0)  (cytoplasm)
   Genes: HJ74_RS23300 or HJ74_RS13595

60. palmitoyl-1-acylglycerol-3-phosphate O-acyltransferase (ACOAAGPAT160), EC 2.3.1.51
   1-hexadecanoyl-sn-glycerol 3-phosphate + Palmitoyl-CoA (n-C16:0CoA) => CoA + 1,2-dihexadecanoyl-sn-glycerol 3-phosphate  (cytoplasm)
   Genes: HJ74_RS08715 or HJ74_RS16675 or HJ74_RS25640 or HJ74_RS14420 or HJ74_RS25635

61. CDP-diacylglycerol synthetase (n-C16:0) (DASYN160), EC 2.7.7.41
   CTP + H+ + 1,2-dihexadecanoyl-sn-glycerol 3-phosphate => CDP-1,2-dihexadecanoylglycerol + Diphosphate  (cytoplasm)
   Genes: HJ74_RS09560

62. Phosphatidylserine syntase (n-C16:0) (PSSA160), EC 2.7.8.8
   CDP-1,2-dihexadecanoylglycerol + L-serine => CMP + H+ + phosphatidylserine (dihexadecanoyl, n-C16:0)  (cytoplasm)
   Genes: HJ74_RS13600 or HJ74_RS23305

63. Phosphatidylserine decarboxylase (n-C16:0) (PSD160), EC 4.1.1.65
   H+ + phosphatidylserine (dihexadecanoyl, n-C16:0) => CO2 + phosphatidylethanolamine (dihexadecanoyl, n-C16:0)  (cytoplasm)
   Genes: HJ74_RS23300 or HJ74_RS13595

64. isotetradecanoyl-1-acylglycerol-3-phosphate O-acyltransferase (ACOAAGPATI14), EC 2.3.1.51
   1-isotetradecanoyl-sn-glycerol 3-phosphate (12-methyl-tridecanoyl, iso-C14) + fa1coa,Iso-C14:0 CoA Isotetradecanoyl-CoA => CoA + H+ + 1,2-diisotetradecanoyl-sn-glycerol 3-phosphate (12-methyl-tridecanoyl, iso-C14)  (cytoplasm)
   Genes: HJ74_RS16675 or HJ74_RS25640 or HJ74_RS08715 or HJ74_RS25635 or HJ74_RS14420

65. isotetradecanoyl-phosphatidate cytidylyltransferase (DASYNI14), EC 2.7.7.41
   CTP + H+ + 1,2-diisotetradecanoyl-sn-glycerol 3-phosphate (12-methyl-tridecanoyl, iso-C14) => CDP-1,2-diisotetradecanoylglycerol (12-methyl-tridecanoyl, iso-C14) + Diphosphate  (cytoplasm)
   Genes: HJ74_RS09560

66. isotetradecanoyl-CDPdiacylglycerol-serine O-phosphatidyltransferase (PSSAI14), EC 2.7.8.8
   CDP-1,2-diisotetradecanoylglycerol (12-methyl-tridecanoyl, iso-C14) + L-serine => CMP + H+ + Phosphatidylserine (12-methyl-tridecanoyl, iso-C14)  (cytoplasm)
   Genes: HJ74_RS23305 or HJ74_RS13600

67. isotetradecanoyl-phosphatidylserine decarboxylase (PSDI14), EC 4.1.1.65
   H+ + Phosphatidylserine (12-methyl-tridecanoyl, iso-C14) => CO2 + Phosphatidylethanolamine (12-methyl-tridecanoyl, iso-C14)  (cytoplasm)
   Genes: HJ74_RS23300 or HJ74_RS13595

68. isopentadecanoyl-1-acylglycerol-3-phosphate O-acyltransferase (ACOAAGPATI15), EC 2.3.1.51
   1-isopentadecanoyl-sn-glycerol 3-phosphate (13-methyl-tetradecanoyl, iso-C15) + fa3coa,Iso-C15:0 CoA Isopentadecanoyl-CoA => CoA + H+ + 1,2-diisopentadecanoyl-sn-glycerol 3-phosphate (13-methyl-tetradecanoyl, iso-C15)  (cytoplasm)
   Genes: HJ74_RS25635 or HJ74_RS14420 or HJ74_RS08715 or HJ74_RS16675 or HJ74_RS25640

69. isopentadecanoyl-phosphatidate cytidylyltransferase (DASYNI15), EC 2.7.7.41
   CTP + H+ + 1,2-diisopentadecanoyl-sn-glycerol 3-phosphate (13-methyl-tetradecanoyl, iso-C15) => CDP-1,2-diisopentadecanoylglycerol (13-methyl-tetradecanoyl, iso-C15) + Diphosphate  (cytoplasm)
   Genes: HJ74_RS09560

70. isopentadecanoyl-CDPdiacylglycerol-serine O-phosphatidyltransferase (PSSAI15), EC 2.7.8.8
   CDP-1,2-diisopentadecanoylglycerol (13-methyl-tetradecanoyl, iso-C15) + L-serine => CMP + H+ + Phosphatidylserine (13-methyl-tetradecanoyl, iso-C15)  (cytoplasm)
   Genes: HJ74_RS23305 or HJ74_RS13600

71. isopentadecanoyl-phosphatidylserine decarboxylase (PSDI15), EC 4.1.1.65
   H+ + Phosphatidylserine (13-methyl-tetradecanoyl, iso-C15) => CO2 + Phosphatidylethanolamine (13-methyl-tetradecanoyl, iso-C15)  (cytoplasm)
   Genes: HJ74_RS13595 or HJ74_RS23300

72. isohexadecanoyl-1-acylglycerol-3-phosphate O-acyltransferase (ACOAAGPATI16), EC 2.3.1.51
   1-isohexadecanoyl-sn-glycerol 3-phosphate (14-methyl-pentadecanoyl, iso-C16) + fa6coa,Iso-C16:0 CoA Isohexadecanoyl-CoA => CoA + H+ + 1,2-diisohexadecanoyl-sn-glycerol 3-phosphate (14-methyl-pentadecanoyl, iso-C16)  (cytoplasm)
   Genes: HJ74_RS08715 or HJ74_RS25640 or HJ74_RS16675 or HJ74_RS25635 or HJ74_RS14420